Ubiquinone and other terpenoid-quinone biosynthesis in Mycobacterium africanum (strain GM041182)
Subsystem of Path2Models BMID000000140384, a genome-scale metabolic model of Mycobacterium africanum (strain GM041182). It holds 14 reactions and 17 genes.
The model assigns no subsystems; reactions are grouped by the KEGG pathway of their KEGG reaction, so a group may be only a fragment of its pathway. Arrows are two-way because the pipeline did not curate directions.

- H2O + 1,4-dihydroxy-2-naphthoyl-CoA(4-) ⇌ H(+) + 4-(2'-carboxyphenyl)-4-oxobutyryl-CoA in the intracellular. 4-(2-carboxyphenyl)-4-oxobutanoyl-CoA dehydratase (cyclizing) (EC 4.1.3.36), encoded by MAF_05550 or MetaCyc_GJCK_556_MONOMER.
- diphosphate(3-) + AMP + 4-(2'-carboxyphenyl)-4-oxobutyryl-CoA ⇌ CoA + 2-succinatobenzoate + ATP in the intracellular. O-Succinylbenzoate:CoA ligase (AMP-forming) (EC 6.2.1.26), encoded by MAF_05490 or MetaCyc_GJCK_550_MONOMER.
- 2-succinatobenzoate + H2O ⇌ (1R,6R)-2-(3-carboxylatopropanoyl)-6-hydroxycyclohexa-2,4-diene-1-carboxylate in the intracellular. (1R,6R)-6-hydroxy-2-succinylcyclohexa-2,4-diene-1-carboxylate hydrolyase (2-succinylbenzoate-forming) (EC 4.2.1.113), encoded by MAF_05600 or MetaCyc_GJCK_561_MONOMER.
- (1R,6R)-2-(3-carboxylatopropanoyl)-6-hydroxycyclohexa-2,4-diene-1-carboxylate + pyruvate ⇌ 2-succinyl-5-enolpyruvyl-6-hydroxy-3-cyclohexene-1-carboxylate in the intracellular. 2-succinyl-6-hydroxy-2,4-cyclohexadiene-1-carboxylate synthase (EC 4.2.99.20), no gene assigned.
- H(+) + 2-oxoglutarate + isochorismate(2-) ⇌ CO(2) + 2-succinyl-5-enolpyruvyl-6-hydroxy-3-cyclohexene-1-carboxylate in the intracellular. 2-succinyl-5-enolpyruvyl-6-hydroxy-3-cyclohexene-1-carboxylate synthase (EC 2.2.1.9), encoded by MAF_05620 or MetaCyc_GJCK_563_MONOMER.
- 1,4-dihydroxy-2-naphthoate + all-trans-Octaprenyl diphosphate ⇌ diphosphate(3-) + CO(2) + 2-Demethylmenaquinone in the intracellular. all-trans-polyprenyl diphosphate:1,4-dihydroxy-2-naphthoate polyprenyltransferase (EC 2.5.1.74), encoded by MAF_05410.
- H(+) + S-adenosyl-L-homocysteine + Menaquinone ⇌ S-adenosyl-L-methionine + 2-Demethylmenaquinone in the intracellular. S-adenosyl-L-methione:demethylmenaquinone methyltransferase (EC 2.1.1.163), encoded by MAF_05650.
- H(+) + Phylloquinone + S-adenosyl-L-homocysteine ⇌ S-adenosyl-L-methionine + demethylphylloquinone in the intracellular. R06859 (EC 2.1.1.163), encoded by MAF_05650.
- 1,4-dihydroxy-2-naphthoate + Phytyl diphosphate ⇌ diphosphate(3-) + CO(2) + demethylphylloquinone in the intracellular. R06858 (EC 2.5.1.-), encoded by MAF_05410.
- S-adenosyl-L-homocysteine + 2-Polyprenyl-3-methyl-6-methoxy-1,4-benzoquinone ⇌ S-adenosyl-L-methionine + 2-Polyprenyl-6-methoxy-1,4-benzoquinone in the intracellular. R08774 (EC 2.1.1.201), encoded by MAF_05650.
- H(+) + S-adenosyl-L-homocysteine + 2-Octaprenyl-3-methyl-6-methoxy-1,4-benzoquinone ⇌ S-adenosyl-L-methionine + 6-methoxy-2-octaprenyl-1,4-benzoquinone in the intracellular. methyltransferase (EC 2.1.1.163, 2.1.1.201), encoded by MAF_05650.
- chorismate(2-) ⇌ isochorismate(2-) in the intracellular. chorismate hydroxymutase (EC 5.4.4.2, 5.4.99.6), encoded by MAF_32240 or MAF_24000 or MetaCyc_GJCK_2414_MONOMER or MetaCyc_GJCK_3248_MONOMER.
- 2-oxoglutarate + L-tyrosine zwitterion ⇌ 3-(4-hydroxyphenyl)pyruvate + L-glutamate in the intracellular. L-tyrosine:2-oxoglutarate aminotransferase (EC 2.6.1.1, 2.6.1.5, 2.6.1.57, 2.6.1.9), encoded by MAF_16120 or MAF_22430 or MAF_37870.
- H2O + 1,4-dihydroxy-2-naphthoyl-CoA(4-) ⇌ H(+) + CoA + 1,4-dihydroxy-2-naphthoate in the intracellular. 1,4-dihydroxy-2-naphthoyl-CoA hydrolase (EC 3.1.2.28), no gene assigned.